One subsystem of Lactobacillus reuteri strain KLR3002 (Tjmoutinho/Lactobacillus), a genome-scale metabolic model of Limosilactobacillus reuteri: 19 reactions and 28 genes.
The model file names no subsystems; reactions are grouped by the subsystem or pathway that their identifiers have in BiGG, VMH, KEGG or MetaCyc, so a group may be only a fragment of its pathway.

reaction | equation | compartment | EC | gene rule | PMID
ITP:oxaloacetate carboxy-lyase (adding ITP; phosphoenolpyruvate-forming) | Oxaloacetate + ITP <-> CO2 + Phosphoenolpyruvate + IDP | cytosol | 4.1.1.32 | 1598_._299_._peg_._1017 | -
ATP:pyruvate 2-O-phosphotransferase | ATP + Pyruvate <-> ADP + Phosphoenolpyruvate + H+ | cytosol | 2.7.1.40 | 1598_._299_._peg_._1854 | -
2-phospho-D-glycerate hydro-lyase (phosphoenolpyruvate-forming) | 2-Phospho-D-glycerate <-> H2O + Phosphoenolpyruvate | cytosol | 4.2.1.11 | 1598_._299_._peg_._158 | -
D-Glyceraldehyde-3-phosphate:NAD+ oxidoreductase(phosphorylating) | NAD + Phosphate + Glyceraldehyde3-phosphate <-> NADH + H+ + 1,3-Bisphospho-D-glycerate | cytosol | 1.2.1.12, 1.2.1.59 | 1598_._299_._peg_._436 | -
ATP:3-phospho-D-glycerate 1-phosphotransferase | ATP + 3-Phosphoglycerate <-> ADP + 1,3-Bisphospho-D-glycerate | cytosol | 2.7.2.3 | 1598_._299_._peg_._437 | -
3-phospho-D-glycerate 1,2-phosphomutase | H+ + 1,3-Bisphospho-D-glycerate <-> DPG | cytosol | 5.4.2.1, 5.4.2.4 | 1598_._299_._peg_._423 | -
GTP:oxaloacetate carboxy-lyase (adding GTP;phosphoenolpyruvate-forming) | Oxaloacetate + GTP -> CO2 + GDP + Phosphoenolpyruvate | cytosol | 4.1.1.32 | 1598_._299_._peg_._1017 | -
(S)-Lactate:NAD+ oxidoreductase | NAD + L-Lactate <-> NADH + Pyruvate + H+ | cytosol | 1.1.1.27 | (1598_._299_._peg_._1216 or 1598_._299_._peg_._123 or 1598_._299_._peg_._1392 or 1598_._299_._peg_._585) or (1598_._299_._peg_._1216 or 1598_._299_._peg_._123 or 1598_._299_._peg_._1392 or 1598_._299_._peg_._585) | -
pyruvate:thiamin diphosphate acetaldehydetransferase (decarboxylating) | Pyruvate + TPP + H+ -> CO2 + 2-Hydroxyethyl-ThPP | cytosol | 1.2.4.1, 2.2.1.6, 4.1.1.1 | 1598_._299_._peg_._699 or (1598_._299_._peg_._644 and 1598_._299_._peg_._645) | -
2-(alpha-Hydroxyethyl)thiamine diphosphate:lipoamide | Lipoamide + 2-Hydroxyethyl-ThPP <-> TPP + S-Acetyldihydrolipoamide | cytosol | 1.2.4.1 | 1598_._299_._peg_._644 and 1598_._299_._peg_._645 | -
acetyl-CoA:enzyme N6-(dihydrolipoyl)lysine S-acetyltransferase | Acetyl-CoA + Dihydrolipoamide <-> CoA + S-Acetyldihydrolipoamide | cytosol | 2.3.1.12 | 1598_._299_._peg_._646 | -
D-glyceraldehyde-3-phosphate aldose-ketose-isomerase | Glyceraldehyde3-phosphate <-> Glycerone-phosphate | cytosol | 5.3.1.1 | 1598_._299_._peg_._1140 or 1598_._299_._peg_._1476 or 1598_._299_._peg_._157 or 1598_._299_._peg_._438 | -
2-Phospho-D-glycerate 2,3-phosphomutase | 2-Phospho-D-glycerate <-> 3-Phosphoglycerate | cytosol | 5.4.2.1, 5.4.2.11, 5.4.2.12 | 1598_._299_._peg_._1284 or 1598_._299_._peg_._713 | -
Ethanol:NAD+ oxidoreductase | NAD + Ethanol <-> NADH + H+ + Acetaldehyde | cytosol | 1.1.1.1, 1.1.1.71 | (1598_._299_._peg_._1251 or 1598_._299_._peg_._1625 or 1598_._299_._peg_._1664 or 1598_._299_._peg_._726) or (1598_._299_._peg_._1251 or 1598_._299_._peg_._1625 or 1598_._299_._peg_._1664 or 1598_._299_._peg_._726) | -
alpha-D-Glucose 1-phosphate 1,6-phosphomutase | Glucose-1-phosphate <-> D-glucose-6-phosphate | cytosol | 5.4.2.2, 5.4.2.5 | 1598_._299_._peg_._945 | -
alpha-D-Glucose 6-phosphate ketol-isomerase | D-glucose-6-phosphate <-> beta-D-Glucose 6-phosphate | cytosol | 5.1.3.15, 5.3.1.9 | 1598_._299_._peg_._189 | -
beta-D-Glucose 6-phosphate ketol-isomerase | beta-D-Glucose 6-phosphate <-> D-fructose-6-phosphate | cytosol | 5.3.1.9 | 1598_._299_._peg_._189 | -
ATP:beta-D-glucose 6-phosphotransferase | ATP + beta-D-Glucose <-> ADP + H+ + beta-D-Glucose 6-phosphate | cytosol | 2.7.1.1, 2.7.1.2 | 1598_._299_._peg_._1340 | -
D-glucose 1-epimerase | D-Glucose <-> beta-D-Glucose | cytosol | 5.1.3.3 | 1598_._299_._peg_._1669 | -

Subsystem: Glycolysis / Gluconeogenesis